Pyruvate metabolism in Alteromonas mediterranea
Subsystem of mit1002_core_model (segrelab/GEM-utilities), a genome-scale metabolic model of Alteromonas mediterranea. It holds 7 reactions and 10 genes.
The model file names no subsystems; reactions are grouped by the subsystem or pathway that their identifiers have in BiGG, VMH, KEGG or MetaCyc, so a group may be only a fragment of its pathway.

- L-Malate + NAD ⇌ Pyruvate + CO2 + NADH in the cytosol. (S)-Malate:NADP+ oxidoreductase(oxaloacetate-decarboxylating) (EC 1.1.1.39, 1.1.1.38), encoded by fig|314275.5.peg.512. Rhea 12654, 12656; KEGG R00214; MetaNetX MNXR101446.
- ATP + Pyruvate + H2O ⇌ H+ + AMP + Phosphate + Phosphoenolpyruvate in the cytosol. ATP:pyruvate,water phosphotransferase (EC 2.7.9.2), encoded by fig|314275.5.peg.2355. Rhea 11367, 11365; KEGG R00199; MetaNetX MNXR103140.
- 2 H+ + Oxaloacetate + Phosphate ⇌ H2O + CO2 + Phosphoenolpyruvate in the cytosol. Orthophosphate:oxaloacetate carboxyl-lyase (phosphorylating) (EC 4.1.1.31), encoded by fig|314275.5.peg.733. Rhea 23075; KEGG R00345; MetaNetX MNXR103096.
- L-Malate + NADP ⇌ Pyruvate + CO2 + NADPH in the cytosol. (S)-Malate:NADP+ oxidoreductase(oxaloacetate-decarboxylating) (EC 1.1.1.40), encoded by fig|314275.5.peg.3491. Rhea 18256, 18254; KEGG R00216; MetaNetX MNXR101443.
- H+ + Oxaloacetate ⇌ Pyruvate + CO2 in the cytosol. Oxaloacetate carboxy-lyase (EC 1.1.1.40, 4.1.1.112, 4.1.1.3, 1.1.1.38), encoded by fig|314275.5.peg.2812 or fig|314275.5.peg.2813. Rhea 15644, 15642; KEGG R00217; MetaNetX MNXR102097.
- NAD + D-Lactate ⇌ H+ + Pyruvate + NADH in the cytosol. (R)-Lactate:NAD+ oxidoreductase (EC 1.1.1.28), encoded by fig|314275.5.peg.1883 and fig|314275.5.peg.1495 and fig|314275.5.peg.1431. Rhea 16371, 16372; KEGG R00704; MetaNetX MNXR101037.
- L-Malate + H+ + CoA ⇌ H2O + Glyoxalate + Acetyl-CoA in the cytosol. L-Malate glyoxylate-lyase (CoA-acetylating) (EC 2.3.3.9, 4.1.3.2), encoded by fig|314275.5.peg.1313. Rhea 18182, 18184; KEGG R00472; MetaNetX MNXR101347.